Organism: Saccharomyces cerevisiae
Category: Metabolic

Summary
The biosynthesis of cardiolipin (CL) begins in the endoplasmic reticulum. Glycerone phosphate interacts with an NADPH resulting in the release of NADP and glycerol 3-phosphate. Glycerol 3-phosphate reacts with glycerol-3-phosphate O-acyltransferase resulting in the release of 1-acyl-sn-glycerol 3-phosphate (lysophosphatidic acid or LysoPA). The resulting compound reacts with an acyl-CoA via lysophosphatidate acyltransferase, resulting in the release of a phosphatidic acid (PA or 1,2-diacyl-sn-glycerol 3-phosphate). Phosphatidic acid is transported to the mitochondrial outer membrane. Once in, it gets transported into the mitochondrial inner membrane. The phosphatidic acid reacts with cytidine triphosphate through a phosphatidate cytidyltransferase resulting in the release of a CDP-diacylglycerol (CDP-DG). The resulting compound reacts with a glycerol 3-phosphate through a CDP-diacylglycerol-glycerol-3-phosphate 3-phosphatidyltransferase resulting in the release of cytidine monophosphate and phosphatidylglycerophosphate (PGP). PGP reacts with phosphatidylglycerophosphatase GEP4 resulting in the release of phosphatidylglycerol (PG). PG reacts with a CDP-DG through a cardiolipin synthase resulting in the release of CL and cytidine monophosphate. Cardiolipin remodelling begins with the removal of an acyl chain to form 1-monolysocardiolipin (1-MLCL) via the lipase Cld1p. This is followed by the enzyme Taz1p transferring an acyl chain from a phospholipid (e.g. phosphatidylcholine) to reform cardiolipin.

Reactions and transport
1. Hydrogen Ion + Glycerone phosphate + NADPH => NADP + Glycerol 3-phosphate
2. (2E)-Hexadecenoyl-CoA + Glycerol 3-phosphate => Coenzyme A + 1-palmitoylglycerol 3-phosphate; catalysed by Glycerol-3-phosphate O-acyltransferase (GPT2, SCT1)
3. Palmityl-CoA + 1-palmitoylglycerol 3-phosphate => Coenzyme A + PA(15:1(11Z)/15:1(11Z)); catalysed by oleoyl-CoA: lysophosphatidate acyltransferase (LOA1, ALE1, TGL4, SLC1, TGL5)
4. Transport: PA(15:1(11Z)/15:1(11Z)) [Mitochondrial Outer Membrane] => PA(15:1(11Z)/15:1(11Z)) [Inner Membrane]; transporter: Ups1/Mdm35p heterodimer (UPS1, MDM35)
5. Transport: PA(15:1(11Z)/15:1(11Z)) [Endoplasmic Reticulum] => PA(15:1(11Z)/15:1(11Z)) [Mitochondrial Outer Membrane]; transporter: ERMES COMPLEX (MMM1, MDM12, MDM10, MDM34)
6. Cytidine triphosphate + PA(15:1(11Z)/15:1(11Z)) + Hydrogen Ion => CDP-DG(15:1(11Z)/15:1(11Z)) + Pyrophosphate; catalysed by Phosphatidate cytidylyltransferase (CDS1, TAM41); EC 2.7.7.41
7. CDP-DG(15:1(11Z)/15:1(11Z)) + Glycerol 3-phosphate => Cytidine monophosphate + Hydrogen Ion + PGP(15:1(11Z)/15:1(11Z)); catalysed by CDP-diacylglycerol--glycerol-3-phosphate 3-phosphatidyltransferase (PGS1); EC 2.7.8.5
8. Water + PGP(15:1(11Z)/15:1(11Z)) => PG(15:1(11Z)/15:1(11Z)) + Phosphate; catalysed by Phosphatidylglycerophosphatase GEP4, mitochondrial (GEP4); EC 3.1.3.27
9. PG(15:1(11Z)/15:1(11Z)) + CDP-DG(16:1(11Z)/22:0) => Cytidine monophosphate + Hydrogen Ion + CL(15:1(11Z)/15:1(11Z)/16:1(11Z)/22:0); catalysed by Cardiolipin synthase (CMP-forming) (CRD1); EC 2.7.8.41
10. CL(15:1(11Z)/15:1(11Z)/16:1(11Z)/22:0) => CL(15:1(11Z)/15:1(11Z)/16:1(11Z)/22:0) (the change is not specified)
11. CL(15:1(11Z)/15:1(11Z)/16:1(11Z)/22:0) => 1-MLCL(0:0/16:0/16:0/16:0); catalysed by lipase Cldp1 (CENPK1137D_3078)
12. 1-MLCL(0:0/16:0/16:0/16:0) => 2-MLCL(16:0/16:0/16:0/0:0)
13. 2-MLCL(16:0/16:0/16:0/0:0) => 2-MLCL(16:0/16:0/16:0/0:0) (the change is not specified)
14. 2-MLCL(16:0/16:0/16:0/0:0) => CL(15:1(11Z)/15:1(11Z)/16:1(11Z)/22:0); catalysed by transacylase Taz1p (CENPK1137D_1833)

Proteins
Glycerol-3-phosphate O-acyltransferase 2 (GPT2, P36148); Glycerol-3-phosphate O-acyltransferase 1 (SCT1, P32784); acyl-CoA:lyso-phospholipid acyltransferase (ALE1, Q08548); Probable 1-acyl-sn-glycerol-3-phosphate acyltransferase (SLC1, P33333); Lipase 4 (TGL4, P36165); Lysophosphatidic acid:oleoyl-CoA acyltransferase 1 (LOA1, Q06508); Lipase 5 (TGL5, Q12043); CDP-diacylglycerol--glycerol-3-phosphate 3-phosphatidyltransferase (PGS1, P25578); Phosphatidate cytidylyltransferase, mitochondrial (TAM41, P53230); Phosphatidylglycerophosphatase GEP4, mitochondrial (GEP4, P38812); Protein UPS1, mitochondrial (UPS1, Q05776); Mitochondrial distribution and morphology protein 34 (MDM34, P53083); Phosphatidate cytidylyltransferase (CDS1, P38221); Mitochondrial distribution and morphology protein 35 (MDM35, O60200); Maintenance of mitochondrial morphology protein 1 (MMM1, P41800); Mitochondrial distribution and morphology protein 10 (MDM10, P18409); Mitochondrial distribution and morphology protein 12 (MDM12, Q92328); Cardiolipin synthase (CMP-forming) (CRD1, Q07560); lipase Cldp1 (CENPK1137D_3078, N1P9W4); transacylase Taz1p (CENPK1137D_1833, N1NWI7)

Metabolites
(2E)-Hexadecenoyl-CoA; 1-MLCL(0:0/16:0/16:0/16:0); 1-palmitoylglycerol 3-phosphate; 2-MLCL(16:0/16:0/16:0/0:0); CDP-DG(15:1(11Z)/15:1(11Z)); CDP-DG(16:1(11Z)/22:0); CL(15:1(11Z)/15:1(11Z)/16:1(11Z)/22:0); Coenzyme A; Cytidine monophosphate; Cytidine triphosphate; Glycerol 3-phosphate; Glycerone phosphate; Hydrogen Ion; NADP; NADPH; PA(15:1(11Z)/15:1(11Z)); PG(15:1(11Z)/15:1(11Z)); PGP(15:1(11Z)/15:1(11Z)); Palmityl-CoA; Phosphate; Pyrophosphate; Water

Pathway: Cardiolipin Biosynthesis CL(15:1(11Z)/15:1(11Z)/16:1(11Z)/22:0) (SMP0010990, PW011848)